One subsystem of unknown_taxon_SEED_model (freiburgermsu/CommScores), a genome-scale metabolic model of an organism or community that the file does not name: 47 reactions and 78 genes.
The model file names no subsystems; reactions are grouped by the subsystem or pathway that their identifiers have in BiGG, VMH, KEGG or MetaCyc, so a group may be only a fragment of its pathway.

reaction | equation | compartment | EC | gene rule | PMID
ATP:CMP phosphotransferase | ATP + CMP + H+ <=> ADP + CDP | cytosol | 2.7.4.14, 2.7.4.25 | PH_S13_assembly.RAST.CDS.4864 or PH_S13_assembly.RAST.CDS.4864_mRNA | -
CDP phosphohydrolase | H2O + CDP => Phosphate + CMP + 2 H+ | cytosol | 3.6.1.5, 3.6.1.6 | PH_S13_assembly.RAST.CDS.1449 or PH_S13_assembly.RAST.CDS.1449_mRNA | -
2'-Deoxycytidine diphosphate:oxidized-thioredoxin 2'-oxidoreductase | CDP + trdrd => H2O + dCDP + trdox | cytosol | 1.17.4.1 | (PH_S13_assembly.RAST.CDS.5534 or PH_S13_assembly.RAST.CDS.5534_mRNA) and (PH_S13_assembly.RAST.CDS.5485 or PH_S13_assembly.RAST.CDS.5485_mRNA) | -
ATP dCDP phosphotransferase | ATP + dCDP <=> ADP + dCTP | cytosol | 2.7.4.6 | PH_S13_assembly.RAST.CDS.2306 or PH_S13_assembly.RAST.CDS.2306_mRNA | -
dCTP aminohydrolase | H2O + H+ + dCTP => NH3 + dUTP | cytosol | 3.5.4.13 | PH_S13_assembly.RAST.CDS.2081 or PH_S13_assembly.RAST.CDS.2081_mRNA | -
ATP dUDP phosphotransferase | ATP + dUDP <=> ADP + dUTP | cytosol | 2.7.4.6 | PH_S13_assembly.RAST.CDS.2306 or PH_S13_assembly.RAST.CDS.2306_mRNA | -
dUTP nucleotidohydrolase | H2O + dUTP => PPi + 2 H+ + dUMP | cytosol | 3.6.1.19, 3.6.1.23 | PH_S13_assembly.RAST.CDS.6190 or PH_S13_assembly.RAST.CDS.6190_mRNA | -
ATP dUMP phosphotransferase | ATP + H+ + dUMP <=> ADP + dUDP | cytosol | 2.7.4.4, 2.7.4.9 | PH_S13_assembly.RAST.CDS.4803 or PH_S13_assembly.RAST.CDS.4803_mRNA | -
2 Deoxyuridine 5 monophosphate phosphohydrolase | H2O + dUMP => Phosphate + Deoxyuridine | cytosol | 3.1.3.5 | (PH_S13_assembly.RAST.CDS.4927 or PH_S13_assembly.RAST.CDS.4927_mRNA) or (PH_S13_assembly.RAST.CDS.1072 or PH_S13_assembly.RAST.CDS.1072_mRNA or PH_S13_assembly.RAST.CDS.2118) or (PH_S13_assembly.RAST.CDS.2118 or PH_S13_assembly.RAST.CDS.3276 or PH_S13_assembly.RAST.CDS.3276_mRNA or PH_S13_assembly.RAST.CDS.868 or PH_S13_assembly.RAST.CDS.868_mRNA) | -
5,10-Methylenetetrahydrofolate:dUMP C-methyltransferase | 5-10-Methylenetetrahydrofolate + dUMP => dTMP + Dihydrofolate | cytosol | 2.1.1.45 | PH_S13_assembly.RAST.CDS.3368 or PH_S13_assembly.RAST.CDS.3368_mRNA or PH_S13_assembly.RAST.CDS.5747 or PH_S13_assembly.RAST.CDS.5747_mRNA | -
Thymidylate 5'-phosphohydrolase | H2O + dTMP => Phosphate + Thymidine | cytosol | 3.1.3.35, 3.1.3.5 | (PH_S13_assembly.RAST.CDS.4927 or PH_S13_assembly.RAST.CDS.4927_mRNA) or (PH_S13_assembly.RAST.CDS.1072 or PH_S13_assembly.RAST.CDS.1072_mRNA or PH_S13_assembly.RAST.CDS.2118) or (PH_S13_assembly.RAST.CDS.2118 or PH_S13_assembly.RAST.CDS.3276 or PH_S13_assembly.RAST.CDS.3276_mRNA or PH_S13_assembly.RAST.CDS.868 or PH_S13_assembly.RAST.CDS.868_mRNA) | -
thymidine phosphate deoxy alpha D ribosyltransferase | Phosphate + Thymidine <=> Thymine + deoxyribose-1-phosphate | cytosol | 2.4.2.2, 2.4.2.4 | PH_S13_assembly.RAST.CDS.3698 or PH_S13_assembly.RAST.CDS.3698_mRNA | -
5,6-Dihydrothymine:NAD+ oxidoreductase | NAD + Dihydrothymine <=> NADH + H+ + Thymine | cytosol | 1.3.1.1 | (PH_S13_assembly.RAST.CDS.328 or PH_S13_assembly.RAST.CDS.328_mRNA) and (PH_S13_assembly.RAST.CDS.327 or PH_S13_assembly.RAST.CDS.327_mRNA) | -
ATP:dTMP phosphotransferase | ATP + H+ + dTMP <=> ADP + dTDP | cytosol | 2.7.4.12, 2.7.4.13, 2.7.4.9 | PH_S13_assembly.RAST.CDS.4803 or PH_S13_assembly.RAST.CDS.4803_mRNA | -
ATP dTDP phosphotransferase | ATP + dTDP <=> ADP + TTP | cytosol | 2.7.4.6 | PH_S13_assembly.RAST.CDS.2306 or PH_S13_assembly.RAST.CDS.2306_mRNA | -
ATP dCMP phosphotransferase | ATP + H+ + dCMP <=> ADP + dCDP | cytosol | 2.7.4.14, 2.7.4.25 | PH_S13_assembly.RAST.CDS.4864 or PH_S13_assembly.RAST.CDS.4864_mRNA | -
NADPH oxidized thioredoxin oxidoreductase | NADPH + H+ + trdox <=> NADP + trdrd | cytosol | 1.6.4.5, 1.8.1.9 | PH_S13_assembly.RAST.CDS.1886 or PH_S13_assembly.RAST.CDS.1886_mRNA or PH_S13_assembly.RAST.CDS.3815 or PH_S13_assembly.RAST.CDS.3815_mRNA or PH_S13_assembly.RAST.CDS.917 or PH_S13_assembly.RAST.CDS.917_mRNA | -
2 Deoxyuridine 5 diphosphate oxidized thioredoxin 2 oxidoreductase | UDP + trdrd => H2O + dUDP + trdox | cytosol | 1.17.4.1 | (PH_S13_assembly.RAST.CDS.5534 or PH_S13_assembly.RAST.CDS.5534_mRNA) and (PH_S13_assembly.RAST.CDS.5485 or PH_S13_assembly.RAST.CDS.5485_mRNA) | -
ATP CDP phosphotransferase | ATP + CDP <=> ADP + CTP | cytosol | 2.7.4.6 | PH_S13_assembly.RAST.CDS.2306 or PH_S13_assembly.RAST.CDS.2306_mRNA | -
CTP aminohydrolase | H2O + CTP + H+ => NH3 + UTP | cytosol | 3.5.4.13 | PH_S13_assembly.RAST.CDS.2081 or PH_S13_assembly.RAST.CDS.2081_mRNA | -
Uridine triphosphate pyrophosphohydrolase | H2O + UTP => PPi + 2 H+ + UMP | cytosol | 3.6.1.19, 3.6.1.8 | PH_S13_assembly.RAST.CDS.5566 or PH_S13_assembly.RAST.CDS.5566_mRNA | -
Uridine 5'-monophosphate phosphohydrolase | H2O + UMP => Phosphate + Uridine | cytosol | 3.1.3.5 | (PH_S13_assembly.RAST.CDS.4927 or PH_S13_assembly.RAST.CDS.4927_mRNA) or (PH_S13_assembly.RAST.CDS.1072 or PH_S13_assembly.RAST.CDS.1072_mRNA or PH_S13_assembly.RAST.CDS.2118) or (PH_S13_assembly.RAST.CDS.2118 or PH_S13_assembly.RAST.CDS.3276 or PH_S13_assembly.RAST.CDS.3276_mRNA or PH_S13_assembly.RAST.CDS.868 or PH_S13_assembly.RAST.CDS.868_mRNA) | -
ATP UMP phosphotransferase | ATP + H+ + UMP <=> ADP + UDP | cytosol | 2.7.4.14, 2.7.4.22, 2.7.4.4 | PH_S13_assembly.RAST.CDS.2145 | -
UTP L glutamine amido ligase ADP forming | H2O + ATP + L-Glutamine + UTP => ADP + Phosphate + L-Glutamate + CTP + 2 H+ | cytosol | 6.3.4.2 | PH_S13_assembly.RAST.CDS.2128 or PH_S13_assembly.RAST.CDS.2128_mRNA | -
CTP diphosphohydrolase diphosphate forming | H2O + CTP => PPi + CMP + 2 H+ | cytosol | 3.6.1.-, 3.6.1.65, 3.6.1.8 | PH_S13_assembly.RAST.CDS.5566 or PH_S13_assembly.RAST.CDS.5566_mRNA | -
UTP:ammonia ligase(ADP-forming) | ATP + NH3 + UTP => ADP + Phosphate + CTP + 2 H+ | cytosol | 6.3.4.2 | PH_S13_assembly.RAST.CDS.2128 or PH_S13_assembly.RAST.CDS.2128_mRNA | -
ATP UDP phosphotransferase | ATP + UDP <=> ADP + UTP | cytosol | 2.7.4.6 | PH_S13_assembly.RAST.CDS.2306 or PH_S13_assembly.RAST.CDS.2306_mRNA | -
ATP 2 deoxy 5 hydroxymethylcytidine 5 diphosphate phosphotransferase | ATP + 2'-Deoxy-5-hydroxymethylcytidine-5'-diphosphate => ADP + 2'-Deoxy-5-hydroxymethylcytidine-5'-triphosphate | cytosol | 2.7.4.6 | PH_S13_assembly.RAST.CDS.2306 or PH_S13_assembly.RAST.CDS.2306_mRNA | -
2'-Deoxycytidine 5'-monophosphate phosphohydrolase | H2O + dCMP => Phosphate + Deoxycytidine | cytosol | 3.1.3.-, 3.1.3.5 | (PH_S13_assembly.RAST.CDS.4927 or PH_S13_assembly.RAST.CDS.4927_mRNA) or (PH_S13_assembly.RAST.CDS.1072 or PH_S13_assembly.RAST.CDS.1072_mRNA or PH_S13_assembly.RAST.CDS.2118) or (PH_S13_assembly.RAST.CDS.2118 or PH_S13_assembly.RAST.CDS.3276 or PH_S13_assembly.RAST.CDS.3276_mRNA or PH_S13_assembly.RAST.CDS.868 or PH_S13_assembly.RAST.CDS.868_mRNA) | -
Orotidine 5 phosphate diphosphate phospho alpha D ribosyl transferase | PRPP + Orotate => PPi + H+ + Orotidylic acid | cytosol | 2.4.2.10 | PH_S13_assembly.RAST.CDS.6194 or PH_S13_assembly.RAST.CDS.6194_mRNA | -
orotidine 5 phosphate carboxy lyase UMP forming | H+ + Orotidylic acid => CO2 + UMP | cytosol | 4.1.1.23 | PH_S13_assembly.RAST.CDS.5588 or PH_S13_assembly.RAST.CDS.5588_mRNA | -
(S)-Dihydroorotate amidohydrolase | H2O + S-Dihydroorotate <=> H+ + N-Carbamoyl-L-aspartate | cytosol | 3.5.2.3 | PH_S13_assembly.RAST.CDS.3427 or PH_S13_assembly.RAST.CDS.3427_mRNA or PH_S13_assembly.RAST.CDS.4733 or PH_S13_assembly.RAST.CDS.4733_mRNA | -
5,6-Dihydrouracil:NAD+ oxidoreductase | NAD + Hydrouracil <=> NADH + H+ + Uracil | cytosol | 1.3.1.1 | (PH_S13_assembly.RAST.CDS.328 or PH_S13_assembly.RAST.CDS.328_mRNA) and (PH_S13_assembly.RAST.CDS.327 or PH_S13_assembly.RAST.CDS.327_mRNA) | -
UMP diphosphate phospho alpha D ribosyltransferase | Uracil + PRPP => PPi + H+ + UMP | cytosol | 2.4.2.9 | (PH_S13_assembly.RAST.CDS.3429 or PH_S13_assembly.RAST.CDS.3429_mRNA) and (PH_S13_assembly.RAST.CDS.4568 or PH_S13_assembly.RAST.CDS.4568_mRNA) | -
Cytidine-5'-monophosphate phosphohydrolase | H2O + CMP => Phosphate + Cytidine | cytosol | 3.1.3.5, 3.1.3.91 | (PH_S13_assembly.RAST.CDS.4927 or PH_S13_assembly.RAST.CDS.4927_mRNA) or (PH_S13_assembly.RAST.CDS.1072 or PH_S13_assembly.RAST.CDS.1072_mRNA or PH_S13_assembly.RAST.CDS.2118) or (PH_S13_assembly.RAST.CDS.2118 or PH_S13_assembly.RAST.CDS.3276 or PH_S13_assembly.RAST.CDS.3276_mRNA or PH_S13_assembly.RAST.CDS.868 or PH_S13_assembly.RAST.CDS.868_mRNA) | -
5-Methylcytosine aminohydrolase | H2O + H+ + 5-Methylcytosine => NH3 + Thymine | cytosol | 3.5.4.1 | PH_S13_assembly.RAST.CDS.1147 or PH_S13_assembly.RAST.CDS.1147_mRNA or PH_S13_assembly.RAST.CDS.2775 or PH_S13_assembly.RAST.CDS.2775_mRNA or PH_S13_assembly.RAST.CDS.4106 or PH_S13_assembly.RAST.CDS.4106_mRNA | -
P1 P4 bis5 uridyl tetraphosphate uridylohydrolase | H2O + UppppU => UTP + H+ + UMP | cytosol | 3.6.1.17 | PH_S13_assembly.RAST.CDS.6096 or PH_S13_assembly.RAST.CDS.6096_mRNA | -
UDP phosphohydrolase | H2O + UDP => Phosphate + 2 H+ + UMP | cytosol | 3.6.1.5, 3.6.1.6 | PH_S13_assembly.RAST.CDS.1449 or PH_S13_assembly.RAST.CDS.1449_mRNA | -
hydrogen carbonate L glutamine amido ligase ADP forming carbamate phosphorylating | H2O + 2 ATP + L-Glutamine + H2CO3 => 2 ADP + Phosphate + L-Glutamate + 2 H+ + Carbamoylphosphate | cytosol | 6.3.5.5 | (PH_S13_assembly.RAST.CDS.3679 or PH_S13_assembly.RAST.CDS.3679_mRNA) and (PH_S13_assembly.RAST.CDS.3678 or PH_S13_assembly.RAST.CDS.3678_mRNA) | -
Carbamoyl-phosphate:L-aspartate carbamoyltransferase | L-Aspartate + Carbamoylphosphate => Phosphate + H+ + N-Carbamoyl-L-aspartate | cytosol | 2.1.3.2 | PH_S13_assembly.RAST.CDS.3428 or PH_S13_assembly.RAST.CDS.3428_mRNA | -
5,6-Dihydrouracil amidohydrolase | H2O + Hydrouracil => H+ + 3-Ureidopropanoate | cytosol | 3.5.2.2 | PH_S13_assembly.RAST.CDS.329 or PH_S13_assembly.RAST.CDS.5398 | -
N-Carbamoyl-beta-alanine amidohydrolase | H2O + 2 H+ + 3-Ureidopropanoate => CO2 + NH3 + beta-Alanine | cytosol | 3.5.1.6 | PH_S13_assembly.RAST.CDS.331 or PH_S13_assembly.RAST.CDS.331_mRNA | -
Cytidine 5 monophosphate phosphoribohydrolase | H2O + CMP <=> ribose-5-phosphate + Cytosine | cytosol | 3.2.2.10 | PH_S13_assembly.RAST.CDS.5798 or PH_S13_assembly.RAST.CDS.5798_mRNA | -
Cytosine aminohydrolase | H2O + H+ + Cytosine => NH3 + Uracil | cytosol | 3.5.4.1 | PH_S13_assembly.RAST.CDS.1147 or PH_S13_assembly.RAST.CDS.1147_mRNA or PH_S13_assembly.RAST.CDS.2775 or PH_S13_assembly.RAST.CDS.2775_mRNA or PH_S13_assembly.RAST.CDS.4106 or PH_S13_assembly.RAST.CDS.4106_mRNA | -
5,6-Dihydrothymine amidohydrolase | H2O + Dihydrothymine => H+ + 3-Ureidoisobutyrate | cytosol | 3.5.2.2 | PH_S13_assembly.RAST.CDS.329 or PH_S13_assembly.RAST.CDS.5398 | -
3-Ureidoisobutyrate amidohydrolase | H2O + 2 H+ + 3-Ureidoisobutyrate => CO2 + NH3 + 3-Aminoisobutanoate | cytosol | 3.5.1.6 | PH_S13_assembly.RAST.CDS.331 or PH_S13_assembly.RAST.CDS.331_mRNA | -
UDP glucose glucophosphohydrolase | H2O + UDP-glucose => 2 H+ + Glucose-1-phosphate + UMP | cytosol | 3.6.1.45, 3.6.1.8, 3.6.1.9 | PH_S13_assembly.RAST.CDS.5566 | -

Genes: PH_S13_assembly.RAST.CDS.4864, PH_S13_assembly.RAST.CDS.4864_mRNA, PH_S13_assembly.RAST.CDS.2306, PH_S13_assembly.RAST.CDS.2306_mRNA, PH_S13_assembly.RAST.CDS.331, PH_S13_assembly.RAST.CDS.331_mRNA, PH_S13_assembly.RAST.CDS.4927, PH_S13_assembly.RAST.CDS.4927_mRNA, PH_S13_assembly.RAST.CDS.1072, PH_S13_assembly.RAST.CDS.1072_mRNA, PH_S13_assembly.RAST.CDS.2118, PH_S13_assembly.RAST.CDS.3276, PH_S13_assembly.RAST.CDS.3276_mRNA, PH_S13_assembly.RAST.CDS.868, PH_S13_assembly.RAST.CDS.868_mRNA, PH_S13_assembly.RAST.CDS.5588, PH_S13_assembly.RAST.CDS.5588_mRNA, PH_S13_assembly.RAST.CDS.1147, PH_S13_assembly.RAST.CDS.1147_mRNA, PH_S13_assembly.RAST.CDS.2775, PH_S13_assembly.RAST.CDS.2775_mRNA, PH_S13_assembly.RAST.CDS.4106, PH_S13_assembly.RAST.CDS.4106_mRNA, PH_S13_assembly.RAST.CDS.6194, PH_S13_assembly.RAST.CDS.6194_mRNA, PH_S13_assembly.RAST.CDS.3427, PH_S13_assembly.RAST.CDS.3427_mRNA, PH_S13_assembly.RAST.CDS.4733, PH_S13_assembly.RAST.CDS.4733_mRNA, PH_S13_assembly.RAST.CDS.5566, PH_S13_assembly.RAST.CDS.5566_mRNA, PH_S13_assembly.RAST.CDS.3698, PH_S13_assembly.RAST.CDS.3698_mRNA, PH_S13_assembly.RAST.CDS.328, PH_S13_assembly.RAST.CDS.328_mRNA, PH_S13_assembly.RAST.CDS.327, PH_S13_assembly.RAST.CDS.327_mRNA, PH_S13_assembly.RAST.CDS.1449, PH_S13_assembly.RAST.CDS.1449_mRNA, PH_S13_assembly.RAST.CDS.3429, PH_S13_assembly.RAST.CDS.3429_mRNA, PH_S13_assembly.RAST.CDS.4568, PH_S13_assembly.RAST.CDS.4568_mRNA, PH_S13_assembly.RAST.CDS.2128, PH_S13_assembly.RAST.CDS.2128_mRNA, PH_S13_assembly.RAST.CDS.3428, PH_S13_assembly.RAST.CDS.3428_mRNA, PH_S13_assembly.RAST.CDS.6096, PH_S13_assembly.RAST.CDS.6096_mRNA, PH_S13_assembly.RAST.CDS.2081, PH_S13_assembly.RAST.CDS.2081_mRNA, PH_S13_assembly.RAST.CDS.3679, PH_S13_assembly.RAST.CDS.3679_mRNA, PH_S13_assembly.RAST.CDS.3678, PH_S13_assembly.RAST.CDS.3678_mRNA, PH_S13_assembly.RAST.CDS.4803, PH_S13_assembly.RAST.CDS.4803_mRNA, PH_S13_assembly.RAST.CDS.329, PH_S13_assembly.RAST.CDS.5398, PH_S13_assembly.RAST.CDS.5798, PH_S13_assembly.RAST.CDS.5798_mRNA, PH_S13_assembly.RAST.CDS.5534, PH_S13_assembly.RAST.CDS.5534_mRNA, PH_S13_assembly.RAST.CDS.5485, PH_S13_assembly.RAST.CDS.5485_mRNA, PH_S13_assembly.RAST.CDS.2145, PH_S13_assembly.RAST.CDS.6190, PH_S13_assembly.RAST.CDS.6190_mRNA, PH_S13_assembly.RAST.CDS.1886, PH_S13_assembly.RAST.CDS.1886_mRNA, PH_S13_assembly.RAST.CDS.3815, PH_S13_assembly.RAST.CDS.3815_mRNA, PH_S13_assembly.RAST.CDS.917, PH_S13_assembly.RAST.CDS.917_mRNA, PH_S13_assembly.RAST.CDS.3368, PH_S13_assembly.RAST.CDS.3368_mRNA, PH_S13_assembly.RAST.CDS.5747, PH_S13_assembly.RAST.CDS.5747_mRNA

Subsystem: Pyrimidine metabolism